ModelinRefCondition_pqh2_p (SystemsBioinformatics/cbmpy): Cell Envelope Biosynthesis
Organism: an organism or community that the file does not name
70 reactions.
The model file names no subsystems; reactions are grouped by the subsystem or pathway that their identifiers have in BiGG, VMH, KEGG or MetaCyc, so a group may be only a fragment of its pathway.

1. glutamine-fructose-6-phosphate transaminase, EC 2.6.1.16
   L-Glutamine + D-Fructose 6-phosphate -> L-Glutamate + D-Glucosamine 6-phosphate  (cytosol)

2. phosphoglucosamine mutase, EC 5.4.2.10
   D-Glucosamine 1-phosphate <-> D-Glucosamine 6-phosphate  (cytosol)

3. glutamate racemase, EC 5.1.1.3
   D-Glutamate <-> L-Glutamate  (cytosol)

4. 3-oxoacyl-[acyl-carrier-protein] reductase (n-C4_0), EC 1.1.1.100
   H+ + NADPH + Acetoacetyl-ACP <-> (3R)-3-Hydroxyacyl-[acyl-carrier protein] + NADP+  (cytosol)

5. 3-hydroxyacyl-[acyl-carrier-protein] dehydratase (n-C4_0), EC 4.2.1.58
   (3R)-3-Hydroxyacyl-[acyl-carrier protein] -> H2O + But-2-enoyl-[acyl-carrier protein]  (cytosol)

6. enoyl-[acyl-carrier-protein] reductase (NADPH) (n-C4_0), EC 2.3.1.86
   H+ + But-2-enoyl-[acyl-carrier protein] + NADPH -> NADP+ + Butyryl-ACP (n-C4_0ACP)  (cytosol)

7. 3-oxoacyl-[acyl-carrier-protein] synthase (n-C6_0), EC 2.3.1.86
   H+ + Malonyl-[acyl-carrier protein] + Butyryl-ACP (n-C4_0ACP) -> CO2 + 3-Oxohexanoyl-[acyl-carrier protein] + acyl carrier protein  (cytosol)

8. 3-oxoacyl-[acyl-carrier-protein] reductase (n-C6_0), EC 1.1.1.100, 2.3.1.-, 2.3.1.85
   H+ + NADPH + 3-Oxohexanoyl-[acyl-carrier protein] <-> (R)-3-Hydroxyhexanoyl-[acyl-carrier protein] + NADP+  (cytosol)

9. 3-hydroxyacyl-[acyl-carrier-protein] dehydratase (n-C6_0), EC 2.3.1.-, 2.3.1.85, 2.3.1.86
   (R)-3-Hydroxyhexanoyl-[acyl-carrier protein] -> H2O + trans-Hex-2-enoyl-[acyl-carrier protein]  (cytosol)

10. enoyl-[acyl-carrier-protein] reductase (NADPH) (n-C6_0), EC 2.3.1.86
   H+ + trans-Hex-2-enoyl-[acyl-carrier protein] + NADPH -> NADP+ + Hexanoyl-ACP (n-C6_0ACP)  (cytosol)

11. 3-oxoacyl-[acyl-carrier-protein] synthase (n-C8_0), EC 2.3.1.86
   H+ + Malonyl-[acyl-carrier protein] + Hexanoyl-ACP (n-C6_0ACP) -> CO2 + 3-Oxooctanoyl-[acyl-carrier protein] + acyl carrier protein  (cytosol)

12. 3-oxoacyl-[acyl-carrier-protein] reductase (n-C8_0), EC 1.1.1.100, 2.3.1.-, 2.3.1.85
   H+ + NADPH + 3-Oxooctanoyl-[acyl-carrier protein] <-> (R)-3-Hydroxyoctanoyl-[acyl-carrier protein] + NADP+  (cytosol)

13. 3-hydroxyacyl-[acyl-carrier-protein] dehydratase (n-C8_0), EC 2.3.1.-, 2.3.1.85, 2.3.1.86
   (R)-3-Hydroxyoctanoyl-[acyl-carrier protein] -> H2O + trans-Oct-2-enoyl-[acyl-carrier protein]  (cytosol)

14. enoyl-[acyl-carrier-protein] reductase (NADPH) (n-C8_0), EC 2.3.1.86
   H+ + trans-Oct-2-enoyl-[acyl-carrier protein] + NADPH -> NADP+ + Octanoyl-ACP (n-C8_0ACP)  (cytosol)

15. 3-oxoacyl-[acyl-carrier-protein] synthase (n-C10_0), EC 2.3.1.86
   H+ + Malonyl-[acyl-carrier protein] + Octanoyl-ACP (n-C8_0ACP) -> CO2 + 3-Oxodecanoyl-[acyl-carrier protein] + acyl carrier protein  (cytosol)

16. 3-oxoacyl-[acyl-carrier-protein] reductase (n-C10_0), EC 1.1.1.100, 2.3.1.-, 2.3.1.85
   H+ + 3-Oxodecanoyl-[acyl-carrier protein] + NADPH <-> (R)-3-Hydroxydecanoyl-[acyl-carrier protein] + NADP+  (cytosol)

17. 3-hydroxyacyl-[acyl-carrier-protein] dehydratase (n-C10_0), EC 2.3.1.-, 2.3.1.85, 2.3.1.86
   (R)-3-Hydroxydecanoyl-[acyl-carrier protein] -> H2O + trans-Dec-2-enoyl-[acyl-carrier protein]  (cytosol)

18. enoyl-[acyl-carrier-protein] reductase (NADPH) (n-C10_0), EC 2.3.1.86
   H+ + trans-Dec-2-enoyl-[acyl-carrier protein] + NADPH -> NADP+ + Decanoyl-ACP (n-C10_0ACP)  (cytosol)

19. 3-oxoacyl-[acyl-carrier-protein] synthase (n-C12_0), EC 2.3.1.86
   H+ + Malonyl-[acyl-carrier protein] + Decanoyl-ACP (n-C10_0ACP) -> CO2 + 3-Oxododecanoyl-[acyl-carrier protein] + acyl carrier protein  (cytosol)

20. 3-oxoacyl-[acyl-carrier-protein] reductase (n-C12_0), EC 1.1.1.100, 2.3.1.-, 2.3.1.85
   H+ + NADPH + 3-Oxododecanoyl-[acyl-carrier protein] <-> (R)-3-Hydroxydodecanoyl-[acyl-carrier protein] + NADP+  (cytosol)

21. 3-hydroxyacyl-[acyl-carrier-protein] dehydratase (n-C12_0), EC 2.3.1.-, 2.3.1.85, 2.3.1.86
   (R)-3-Hydroxydodecanoyl-[acyl-carrier protein] -> H2O + trans-Dodec-2-enoyl-[acyl-carrier protein]  (cytosol)

22. enoyl-[acyl-carrier-protein] reductase (NADPH) (n-C12_0), EC 2.3.1.86
   H+ + trans-Dodec-2-enoyl-[acyl-carrier protein] + NADPH -> NADP+ + Dodecanoyl-ACP (n-C12_0ACP)  (cytosol)

23. 3-oxoacyl-[acyl-carrier-protein] synthase (n-C14_0), EC 2.3.1.86
   H+ + Malonyl-[acyl-carrier protein] + Dodecanoyl-ACP (n-C12_0ACP) -> CO2 + 3-Oxotetradecanoyl-[acyl-carrier protein] + acyl carrier protein  (cytosol)

24. 3-oxoacyl-[acyl-carrier-protein] reductase (n-C14_0), EC 1.1.1.100, 2.3.1.-, 2.3.1.85
   H+ + NADPH + 3-Oxotetradecanoyl-[acyl-carrier protein] -> (R)-3-Hydroxytetradecanoyl-[acyl-carrier protein] + NADP+  (cytosol)

25. 3-hydroxyacyl-[acyl-carrier-protein] dehydratase (n-C14_0), EC 2.3.1.-, 2.3.1.85, 2.3.1.86
   (R)-3-Hydroxytetradecanoyl-[acyl-carrier protein] -> H2O + trans-Tetradec-2-enoyl-[acyl-carrier protein]  (cytosol)

26. enoyl-[acyl-carrier-protein] reductase (NADPH) (n-C14_0), EC 2.3.1.86
   H+ + trans-Tetradec-2-enoyl-[acyl-carrier protein] + NADPH -> NADP+ + Myristoyl-ACP (n-C14_0ACP)  (cytosol)

27. 3-oxoacyl-[acyl-carrier-protein] synthase (n-C16_0), EC 2.3.1.86
   H+ + Malonyl-[acyl-carrier protein] + Myristoyl-ACP (n-C14_0ACP) -> CO2 + 3-Oxohexadecanoyl-[acyl-carrier protein] + acyl carrier protein  (cytosol)

28. 3-oxoacyl-[acyl-carrier-protein] reductase (n-C16_0), EC 1.1.1.100, 2.3.1.-, 2.3.1.85
   H+ + NADPH + 3-Oxohexadecanoyl-[acyl-carrier protein] <-> R-3-hydroxypalmitoyl-[acyl-carrier protein] + NADP+  (cytosol)

29. 3-hydroxyacyl-[acyl-carrier-protein] dehydratase (n-C16_0), EC 2.3.1.-, 2.3.1.85, 2.3.1.86
   R-3-hydroxypalmitoyl-[acyl-carrier protein] -> H2O + trans-Hexadec-2-enoyl-[acyl-carrier protein]  (cytosol)

30. enoyl-[acyl-carrier-protein] reductase (NADPH) (n-C16_0), EC 1.3.1.10
   H+ + trans-Hexadec-2-enoyl-[acyl-carrier protein] + NADPH -> NADP+ + Palmitoyl-ACP (n-C16_0ACP)  (cytosol)

31. 3-oxoacyl-[acyl-carrier-protein] synthase (n-C18_0), EC 2.3.1.41
   H+ + Malonyl-[acyl-carrier protein] + Palmitoyl-ACP (n-C16_0ACP) -> CO2 + 3-Oxooctadecanoyl-[acyl-carrier protein] + acyl carrier protein  (cytosol)

32. 3-oxoacyl-[acyl-carrier-protein] reductase (n-C18_0), EC 1.1.1.100
   H+ + NADPH + 3-Oxooctadecanoyl-[acyl-carrier protein] -> (R)-3-Hydroxyoctadecanoyl-[acyl-carrier protein] + NADP+  (cytosol)

33. 3-hydroxyacyl-[acyl-carrier-protein] dehydratase (n-C18_0), EC 2.3.1.-, 4.2.1.-, 4.2.1.61
   (R)-3-Hydroxyoctadecanoyl-[acyl-carrier protein] -> H2O + trans-octadec-2-enoyl-[acyl-carrier protein]  (cytosol)

34. enoyl-[acyl-carrier-protein] reductase (NADPH) (n-C18_0), EC 1.3.1.10
   H+ + trans-octadec-2-enoyl-[acyl-carrier protein] + NADPH -> NADP+ + Octadecanoyl-ACP (n-C18_0ACP)  (cytosol)

35. trans-2-decenoyl-ACP isomerase
   trans-Dec-2-enoyl-[acyl-carrier protein] <-> cis-dec-3-enoyl-[acyl-carrier protein] (n-C10_1)  (cytosol)

36. 3-oxoacyl-[acyl-carrier-protein] synthase (n-C12_1), EC 2.3.1.41
   H+ + Malonyl-[acyl-carrier protein] + cis-dec-3-enoyl-[acyl-carrier protein] (n-C10_1) -> CO2 + 3-oxo-cis-dodec-5-enoyl-[acyl-carrier protein] + acyl carrier protein  (cytosol)

37. 3-oxoacyl-[acyl-carrier-protein] reductase (n-C12_1), EC 1.1.1.100
   H+ + NADPH + 3-oxo-cis-dodec-5-enoyl-[acyl-carrier protein] -> (R)-3-hydroxy-cis-dodec-5-enoyl-[acyl-carrier protein] + NADP+  (cytosol)

38. 3-hydroxyacyl-[acyl-carrier-protein] dehydratase (n-C12_1), EC 4.2.1.61
   (R)-3-hydroxy-cis-dodec-5-enoyl-[acyl-carrier protein] -> H2O + trans-3-cis-5-dodecenoyl-[acyl-carrier protein]  (cytosol)

39. enoyl-[acyl-carrier-protein] reductase (NADPH) (n-C12_1), EC 1.3.1.10
   H+ + trans-3-cis-5-dodecenoyl-[acyl-carrier protein] + NADPH -> NADP+ + cis-dodec-5-enoyl-[acyl-carrier protein] (n-C12_1)  (cytosol)

40. 3-oxoacyl-[acyl-carrier-protein] synthase (n-C14_1), EC 2.3.1.41
   H+ + Malonyl-[acyl-carrier protein] + cis-dodec-5-enoyl-[acyl-carrier protein] (n-C12_1) -> CO2 + 3-oxo-cis-myristol-7-eoyl-[acyl-carrier protein] + acyl carrier protein  (cytosol)

41. 3-oxoacyl-[acyl-carrier-protein] reductase (n-C14_1), EC 1.1.1.100
   H+ + NADPH + 3-oxo-cis-myristol-7-eoyl-[acyl-carrier protein] -> (R)-3-hydroxy-cis-myristol-7-eoyl-[acyl-carrier protein] + NADP+  (cytosol)

42. 3-hydroxyacyl-[acyl-carrier-protein] dehydratase (n-C14_1), EC 4.2.1.61
   (R)-3-hydroxy-cis-myristol-7-eoyl-[acyl-carrier protein] -> H2O + trans-3-cis-7-myristoleoyl-[acyl-carrier protein]  (cytosol)

43. enoyl-[acyl-carrier-protein] reductase (NADPH) (n-C14_1), EC 1.3.1.10
   H+ + trans-3-cis-7-myristoleoyl-[acyl-carrier protein] + NADPH -> NADP+ + cis-tetradec-7-enoyl-[acyl-carrier protein] (n-C14_1)  (cytosol)

44. 3-oxoacyl-[acyl-carrier-protein] synthase (n-C16_1), EC 2.3.1.41
   H+ + Malonyl-[acyl-carrier protein] + cis-tetradec-7-enoyl-[acyl-carrier protein] (n-C14_1) -> CO2 + 3-oxo-cis-palm-9-eoyl-[acyl-carrier protein] + acyl carrier protein  (cytosol)

45. 3-oxoacyl-[acyl-carrier-protein] reductase (n-C16_1), EC 1.1.1.100
   H+ + NADPH + 3-oxo-cis-palm-9-eoyl-[acyl-carrier protein] -> (R)-3-hydroxy-cis-palm-9-eoyl-[acyl-carrier protein] + NADP+  (cytosol)

46. 3-hydroxyacyl-[acyl-carrier-protein] dehydratase (n-C16_1), EC 4.2.1.61
   (R)-3-hydroxy-cis-palm-9-eoyl-[acyl-carrier protein] -> H2O + trans-3-cis-9-palmitoleoyl-[acyl-carrier protein]  (cytosol)

47. enoyl-[acyl-carrier-protein] reductase (NADPH) (n-C16_1), EC 1.3.1.10
   H+ + trans-3-cis-9-palmitoleoyl-[acyl-carrier protein] + NADPH -> NADP+ + cis-hexadec-9-enoyl-[acyl-carrier protein] (n-C16_1)  (cytosol)

48. 3-oxoacyl-[acyl-carrier-protein] synthase (n-C18_1), EC 2.3.1.179
   H+ + Malonyl-[acyl-carrier protein] + cis-hexadec-9-enoyl-[acyl-carrier protein] (n-C16_1) -> CO2 + 3-oxo-cis-vacc-11-enoyl-[acyl-carrier protein] + acyl carrier protein  (cytosol)

49. 3-oxoacyl-[acyl-carrier-protein] reductase (n-C18_1), EC 1.1.1.100
   H+ + NADPH + 3-oxo-cis-vacc-11-enoyl-[acyl-carrier protein] -> (R)-3-hydroxy-cis-vacc-11-enoyl-[acyl-carrier protein] + NADP+  (cytosol)

50. 3-hydroxyacyl-[acyl-carrier-protein] dehydratase (n-C18_1), EC 4.2.1.61
   (R)-3-hydroxy-cis-vacc-11-enoyl-[acyl-carrier protein] -> H2O + trans-3-cis-11-vacceoyl-[acyl-carrier protein]  (cytosol)

51. enoyl-[acyl-carrier-protein] reductase (NADPH) (n-C18_1), EC 1.3.1.10
   H+ + trans-3-cis-11-vacceoyl-[acyl-carrier protein] + NADPH -> NADP+ + cis-octadec-11-enoyl-[acyl-carrier protein] (n-C18_1)  (cytosol)

52. D-alanine-D-alanine ligase (reversible), EC 6.3.2.4
   ATP + 2 D-Alanine <-> ADP + H+ + Phosphate + D-Alanyl-D-alanine  (cytosol)

53. UDP-N-acetylmuramoyl-L-alanyl-D-glutamyl-meso-2,6-diaminopimeloyl-D-alanyl-D-alanine synthetase, EC 6.3.2.10
   ATP + D-Alanyl-D-alanine + UDP-N-acetylmuramoyl-L-alanyl-D-gamma-glutamyl-meso-2,6-diaminopimelate -> ADP + H+ + Phosphate + UDP-N-acetylmuramoyl-L-alanyl-D-glutamyl-meso-2,6-diaminopimeloyl-D-alanyl-D-alanine  (cytosol)

54. phospho-N-acetylmuramoyl-pentapeptide-transferase (meso-2,6-diaminopimelate), EC 2.7.8.13
   Undecaprenyl phosphate + UDP-N-acetylmuramoyl-L-alanyl-D-glutamyl-meso-2,6-diaminopimeloyl-D-alanyl-D-alanine -> UMP + Undecaprenyl-diphospho-N-acetylmuramoyl-L-alanyl-D-glutamyl-meso-2,6-diaminopimeloyl-D-alanyl-D-alanine  (cytosol)

55. UDP-N-acetylglucosamine-N-acetylmuramyl-(pentapeptide)pyrophosphoryl-undecaprenol N-acetylglucosamine transferase, EC 2.4.1.227
   Undecaprenyl-diphospho-N-acetylmuramoyl-L-alanyl-D-glutamyl-meso-2,6-diaminopimeloyl-D-alanyl-D-alanine + UDP-N-acetyl-D-glucosamine -> H+ + UDP + Undecaprenyl-diphospho-N-acetylmuramoyl-(N-acetylglucosamine)-L-ala-D-glu-meso-2,6-diaminopimeloyl-D-ala-D-ala  (cytosol)

56. mannose-1-phosphate guanylyltransferase(GDP), EC 2.7.7.22
   H+ + GDP + D-Mannose 1-phosphate -> Phosphate + GDP-D-mannose  (cytosol)

57. GDP-D-mannose dehydratase, EC 4.2.1.47
   GDP-D-mannose -> H2O + GDP-4-dehydro-6-deoxy-D-mannose  (cytosol)

58. undecaprenyl-diphosphatase
   H2O + Undecaprenyl diphosphate -> H+ + Phosphate + Undecaprenyl phosphate  (cytosol)

59. glucose-1-phosphate thymidylyltransferase, EC 2.7.7.24
   H+ + dTTP + D-Glucose 1-phosphate -> Diphosphate + dTDPglucose  (cytosol)

60. dTDPglucose 4,6-dehydratase, EC 4.2.1.46
   dTDPglucose -> H2O + dTDP-4-dehydro-6-deoxy-D-glucose  (cytosol)

61. dTDP-4-dehydrorhamnose 3,5-epimerase, EC 5.1.3.13
   dTDP-4-dehydro-6-deoxy-D-glucose -> dTDP-4-dehydro-6-deoxy-L-mannose  (cytosol)

62. dTDP-4-dehydrorhamnose reductase, EC 1.1.1.133
   H+ + NADPH + dTDP-4-dehydro-6-deoxy-L-mannose -> NADP+ + dTDP-L-rhamnose  (cytosol)

63. myo-inositol 1-phosphatase, EC 3.1.3.25
   H2O + 1D-myo-Inositol 1-phosphate -> Phosphate + myo-Inositol  (cytosol)

64. glucosamine-1-phosphate N-acetyltransferase, EC 2.3.1.157, 2.3.1.4
   Acetyl-CoA + D-Glucosamine 1-phosphate -> H+ + CoA + N-Acetyl-D-glucosamine 1-phosphate  (cytosol)

65. UDP-N-acetylglucosamine diphosphorylase, EC 2.7.7.23
   H+ + UTP + N-Acetyl-D-glucosamine 1-phosphate -> Diphosphate + UDP-N-acetyl-D-glucosamine  (cytosol)

66. UDP-N-acetylglucosamine 1-carboxyvinyltransferase, EC 2.5.1.7
   Phosphoenolpyruvate + UDP-N-acetyl-D-glucosamine -> Phosphate + UDP-N-acetyl-3-O-(1-carboxyvinyl)-D-glucosamine  (cytosol)

67. UDP-N-acetylenolpyruvoylglucosamine reductase, EC 1.3.1.98
   H+ + NADPH + UDP-N-acetyl-3-O-(1-carboxyvinyl)-D-glucosamine -> NADP+ + UDP-N-acetylmuramate  (cytosol)

68. UDP-N-acetylmuramoyl-L-alanine synthetase, EC 6.3.2.8
   ATP + L-Alanine + UDP-N-acetylmuramate -> ADP + H+ + Phosphate + UDP-N-acetylmuramoyl-L-alanine  (cytosol)

69. UDP-N-acetylmuramoyl-L-alanyl-D-glutamate synthetase, EC 6.3.2.9
   ATP + D-Glutamate + UDP-N-acetylmuramoyl-L-alanine -> ADP + H+ + Phosphate + UDP-N-acetylmuramoyl-L-alanyl-D-glutamate  (cytosol)

70. UDP-N-acetylmuramoyl-L-alanyl-D-glutamyl-meso-2,6-diaminopimelate synthetase, EC 6.3.2.13
   ATP + meso-2,6-Diaminoheptanedioate + UDP-N-acetylmuramoyl-L-alanyl-D-glutamate -> ADP + H+ + Phosphate + UDP-N-acetylmuramoyl-L-alanyl-D-gamma-glutamyl-meso-2,6-diaminopimelate  (cytosol)